Gut microbiome atlas model msp_0105: Exchange and demand reactions
Organism: Ruminococcus sp. CAG:177 (metagenomic species pangenome msp_0105)
143 reactions.

Boundary reactions, boundary, both ways: Cl-; Cu2+; Mg; Ca2+; H2O; H2; Fe2+; fe3; L-Alanine; L-Arginine; L-Asparagine; L-Aspartate; L-Cysteine; L-Glutamate; L-Glutamine; L-Histidine; L-Isoleucine; L-Leucine; L-Lysine; L-Methionine; L-Phenylalanine; L-Threonine; L-Tryptophan; L-Tyrosine; L-Valine; Glycine; L-Proline; Mn2+; Co2+; Folate; H+; Zn2+; L-Serine.

Boundary reactions, boundary, closed by default: Sulfate; Nitrite; O2; H2S; Amylotriose; BIOT; Cytidine; Cytosine; D-Alanine; Deoxyguanosine; Deoxyinosine; Deoxyuridine; GLUM; Glycerol; GSH; Guanine; Homocysteine; L-Inositol; Ornithine; PPi; XAN; 5'-Deoxyadenosine; BET; Calomide; Cbl; Citrate; Cys-Gly; Glycolaldehyde; Maltohexaose; Methanol; N-Acetyl-D-glucosamine; PM; Putrescine; Salicin; Sorbitol; Spermidine; Taurine; Thiamin; TRHL; Ursin; Oxidized glutathione; Adenine; Nicotinamide; D-Glutamate; Nitrate; N-Acetyl-D-mannosamine; Siroheme; Pimelate; Menaquinone 7; 2-Demethylmenaquinone 8; Menaquinone 8; Ubiquinone-8; ABEE; Neu5Ac; Nicotinamide ribonucleotide; 1,2-Diacyl-sn-glycerol dioctadecanoyl; D-Mannitol; L-Fucose; Arabinan; Amylose; Melitose; H2O2; NO; Sulfite.

Boundary reactions, boundary, leaves the system: NH3; Biomass; Butyrate; D-Lactate; Ethanol; Formate; L-Lactate; Propionate; CO2; Acetate; Succinate; Acetaldehyde; Choline; Acetoacetate; Formaldehyde; Fumarate; Isovaleric acid.

Boundary reactions, boundary, enters the system: Phosphate; D-Glucose; Adenosine; AMP; Deoxyadenosine; Deoxycytidine; D-Ribose; Heme; HYXN; Inosine; LACT; L-Arabinose; Maltose; Niacin; Pyridoxal; Riboflavin; Sucrose; Thymidine; Uracil; Uridine; D-Arabinose; PAN; D-Fructose; D-Mannose; L-Rhamnose; beta D-Galactose; Starch; Melibiose; N2.